coenzyme M biosynthesis II in an organism or community that the file does not name
Subsystem of filtered-Reactions.tbl (DriesClose/Validation-PaRMMoSaHN), a genome-scale metabolic model of an organism or community that the file does not name. It holds 7 reactions and 3 genes.

reaction | equation | compartment | EC | gene rule | PMID
rxn00260_c0: L-Aspartate:2-oxoglutarate aminotransferase | 2-Oxoglutarate + L-Aspartate ⇌ L-Glutamate + Oxaloacetate | cytosol | 2.6.1.1 | EGBHEG_00200 or EGBHEG_09735 or EGBHEG_10665 | -
rxn00493_c0: L-Phenylalanine:2-oxoglutarate aminotransferase | 2-Oxoglutarate + L-Phenylalanine ⇌ L-Glutamate + Phenylpyruvate | cytosol | 2.6.1.1, 2.6.1.57, 2.6.1.27 | EGBHEG_00200 or EGBHEG_09735 or EGBHEG_10665 | -
rxn00527_c0: L-Tyrosine:2-oxoglutarate aminotransferase | 2-Oxoglutarate + L-Tyrosine ⇌ L-Glutamate + p-hydroxyphenylpyruvate | cytosol | 2.6.1.1 | EGBHEG_00200 or EGBHEG_09735 or EGBHEG_10665 | -
rxn00647_c0: L-Cysteine:2-oxoglutarate aminotransferase | 2-Oxoglutarate + L-Cysteine ⇌ L-Glutamate + Mercaptopyruvate | cytosol | 2.6.1.1 | EGBHEG_00200 or EGBHEG_09735 or EGBHEG_10665 | -
rxn01757_c0: L-Cysteate:2-oxoglutarate aminotransferase | 2-Oxoglutarate + L-Cysteate ⇌ L-Glutamate + 3-Sulfopyruvate | cytosol | 2.6.1.1 | EGBHEG_00200 or EGBHEG_09735 or EGBHEG_10665 | -
rxn01906_c0: 3-Sulfino-L-alanine:2-oxoglutarate aminotransferase | 2-Oxoglutarate + 3-Sulfinoalanine ⇌ L-Glutamate + 3-Sulfinopyruvate | cytosol | 2.6.1.1 | EGBHEG_00200 or EGBHEG_09735 or EGBHEG_10665 | -
rxn15507_c0: L-erythro-4-Hydroxyglutamate:2-oxoglutarate aminotransferase | 2-Oxoglutarate + (2S,4R)-2-amino-4-hydroxypentanedioate ⇌ L-Glutamate + (2R)-2-hydroxy-4-oxopentanedioate | cytosol | 2.6.1.1 | EGBHEG_00200 or EGBHEG_09735 or EGBHEG_10665 | -